Lahtvee2016 - Automatically generated model for S. cerevisiae - osmo200_2 (BioModels MODEL1511100010): Fructose and mannose metabolism
Organism: Saccharomyces cerevisiae
5 reactions.

- D-mannose 6-phosphate <-> beta-D-fructofuranose 6-phosphate in the cytosol. Mannose-6-phosphate isomerase (EC 5.3.1.8), no gene assigned.
- ATP + beta-D-fructofuranose 6-phosphate -> ADP + D-fructose 2,6-bisphosphate in the cytosol. 6-phosphofructo-2-kinase 1 (EC 2.7.1.105), no gene assigned.
- D-fructose 2,6-bisphosphate + H2O -> beta-D-fructofuranose 6-phosphate + phosphate in the cytosol. Fructose-2,6-bisphosphatase (EC 3.1.3.46), no gene assigned.
- D-mannose 6-phosphate <-> D-mannose 1-phosphate in the cytosol. Phosphomannomutase (EC 5.4.2.8), no gene assigned.
- GTP + D-mannose 1-phosphate -> GDP-mannose + diphosphate in the cytosol. Mannose-1-phosphate guanyltransferase (EC 2.7.7.13), no gene assigned.